A KEGG organism pathway
Organism: Arthrobacter sp. UKPF54-2 (Prokaryotes > Bacteria > Actinomycetota > Arthrobacter)
Genes are placed on KEGG's reference pathway by orthology. The organism may not use every step.
Only part of this genome's gene assignments is listed here.

Reaction sequence 1 (genes listed for only part of it):
1) Pyruvate <=> (S)-2-Acetolactate. (S)-2-Acetolactate + CO2 <=> 2 Pyruvate (R00226, EC 2.2.1.6). Catalysed by acetolactate synthase I/II/III large subunit: E7Y32_01995; acetolactate synthase I/III small subunit: ilvN (E7Y32_11610).
2) (S)-2-Acetolactate <=> 3-Hydroxy-3-methyl-2-oxobutanoic acid (R05071, EC 1.1.1.86). Catalysed by ketol-acid reductoisomerase: ilvC (E7Y32_11615).
3) 3-Hydroxy-3-methyl-2-oxobutanoic acid <=> (R)-2,3-Dihydroxy-3-methylbutanoate. (R)-2,3-Dihydroxy-3-methylbutanoate + NADP+ <=> 3-Hydroxy-3-methyl-2-oxobutanoic acid + NADPH + H+ (R04440, EC 1.1.1.86). Catalysed by ketol-acid reductoisomerase: ilvC.
  Alternative to steps 2-3: (S)-2-Acetolactate => (R)-2,3-Dihydroxy-3-methylbutanoate. (R)-2,3-Dihydroxy-3-methylbutanoate + NADP+ <=> (S)-2-Acetolactate + NADPH + H+ (R04439, EC 1.1.1.86). Catalysed by ketol-acid reductoisomerase: ilvC.
4) (R)-2,3-Dihydroxy-3-methylbutanoate <=> 3-Methyl-2-oxobutanoic acid. (R)-2,3-Dihydroxy-3-methylbutanoate <=> 3-Methyl-2-oxobutanoic acid + H2O (R04441, EC 4.2.1.9). Catalysed by dihydroxy-acid dehydratase: ilvD (E7Y32_11600).
5) 3-Methyl-2-oxobutanoic acid <=> L-Valine. Reaction R01214.
6) New starting compound: 2-Oxobutanoate <=> (S)-2-Aceto-2-hydroxybutanoate. Pyruvate + 2-Oxobutanoate <=> (S)-2-Aceto-2-hydroxybutanoate + CO2 (R08648, EC 2.2.1.6). Catalysed by acetolactate synthase I/II/III large subunit: E7Y32_01995; acetolactate synthase I/III small subunit: ilvN.
7) (S)-2-Aceto-2-hydroxybutanoate <=> (R)-3-Hydroxy-3-methyl-2-oxopentanoate (R05069, EC 1.1.1.86). Catalysed by ketol-acid reductoisomerase: ilvC.
8) (R)-3-Hydroxy-3-methyl-2-oxopentanoate <=> (R)-2,3-Dihydroxy-3-methylpentanoate. (R)-2,3-Dihydroxy-3-methylpentanoate + NADP+ <=> (R)-3-Hydroxy-3-methyl-2-oxopentanoate + NADPH + H+ (R05068, EC 1.1.1.86). Catalysed by ketol-acid reductoisomerase: ilvC.
9) (R)-2,3-Dihydroxy-3-methylpentanoate <=> (S)-3-Methyl-2-oxopentanoic acid. (R)-2,3-Dihydroxy-3-methylpentanoate <=> (S)-3-Methyl-2-oxopentanoic acid + H2O (R05070, EC 4.2.1.9). Catalysed by dihydroxy-acid dehydratase: ilvD.
10) (S)-3-Methyl-2-oxopentanoic acid <=> L-Isoleucine. Reaction R02199.

Reaction sequence 2 (genes listed for only part of it):
1) 5-Phospho-alpha-D-ribose 1-diphosphate <=> 1-(5-Phospho-D-ribosyl)-ATP. 1-(5-Phospho-D-ribosyl)-ATP + Diphosphate <=> ATP + 5-Phospho-alpha-D-ribose 1-diphosphate (R01071, EC 2.4.2.17). Catalysed by ATP phosphoribosyltransferase: E7Y32_14640.
2) 1-(5-Phospho-D-ribosyl)-ATP <=> Phosphoribosyl-AMP. 1-(5-Phospho-D-ribosyl)-ATP + H2O <=> Phosphoribosyl-AMP + Diphosphate (R04035, EC 3.6.1.31). Catalysed by phosphoribosyl-ATP pyrophosphohydrolase: E7Y32_14645.
3) Phosphoribosyl-AMP <=> 5-(5-Phospho-D-ribosylaminoformimino)-1-(5-phosphoribosyl)-imidazole-4-carboxamide. Phosphoribosyl-AMP + H2O <=> 5-(5-Phospho-D-ribosylaminoformimino)-1-(5-phosphoribosyl)-imidazole-4-carboxamide (R04037, EC 3.5.4.19). Catalysed by phosphoribosyl-AMP cyclohydrolase: hisI (E7Y32_14615).
4) 5-(5-Phospho-D-ribosylaminoformimino)-1-(5-phosphoribosyl)-imidazole-4-carboxamide <=> N-(5'-Phospho-D-1'-ribulosylformimino)-5-amino-1-(5''-phospho-D-ribosyl)-4-imidazolecarboxamide. Reaction R04640.
5) N-(5'-Phospho-D-1'-ribulosylformimino)-5-amino-1-(5''-phospho-D-ribosyl)-4-imidazolecarboxamide <=> D-erythro-1-(Imidazol-4-yl)glycerol 3-phosphate. N-(5'-Phospho-D-1'-ribulosylformimino)-5-amino-1-(5''-phospho-D-ribosyl)-4-imidazolecarboxamide + L-Glutamine <=> D-erythro-1-(Imidazol-4-yl)glycerol 3-phosphate + 1-(5'-Phosphoribosyl)-5-amino-4-imidazolecarboxamide + L-Glutamate (R04558, EC 4.3.2.10). Catalysed by imidazole glycerol-phosphate synthase subunit HisF: hisF (E7Y32_14635); imidazole glycerol-phosphate synthase subunit HisH: hisH (E7Y32_15740).
6) D-erythro-1-(Imidazol-4-yl)glycerol 3-phosphate <=> 3-(Imidazol-4-yl)-2-oxopropyl phosphate. D-erythro-1-(Imidazol-4-yl)glycerol 3-phosphate <=> 3-(Imidazol-4-yl)-2-oxopropyl phosphate + H2O (R03457, EC 4.2.1.19). Catalysed by imidazoleglycerol-phosphate dehydratase: hisB (E7Y32_15745).
7) 3-(Imidazol-4-yl)-2-oxopropyl phosphate <=> L-Histidinol phosphate. Reaction R03243.
8) L-Histidinol phosphate <=> L-Histidinol. L-Histidinol phosphate + H2O <=> L-Histidinol + Orthophosphate (R03013, EC 3.1.3.15). Catalysed by histidinol-phosphatase: hisN (E7Y32_10935).
9) L-Histidinol <=> L-Histidinal. L-Histidinol + NAD+ <=> L-Histidinal + NADH + H+ (R03012, EC 1.1.1.23). Catalysed by histidinol dehydrogenase: hisD (E7Y32_15115).
10) L-Histidinal <=> L-Histidine. L-Histidinal + H2O + NAD+ <=> L-Histidine + NADH + H+ (R01163, EC 1.1.1.23). Catalysed by histidinol dehydrogenase: hisD.

Reaction sequence 3 (genes listed for only part of it):
1) Phosphoenolpyruvate + D-Erythrose 4-phosphate <=> 2-Dehydro-3-deoxy-D-arabino-heptonate 7-phosphate. Phosphoenolpyruvate + D-Erythrose 4-phosphate + H2O <=> 2-Dehydro-3-deoxy-D-arabino-heptonate 7-phosphate + Orthophosphate (R01826, EC 2.5.1.54). Catalysed by 3-deoxy-7-phosphoheptulonate synthase: E7Y32_08140.
2) 2-Dehydro-3-deoxy-D-arabino-heptonate 7-phosphate <=> 3-Dehydroquinate. Reaction R03083.
3) 3-Dehydroquinate <=> 3-Dehydroshikimate. 3-Dehydroquinate <=> 3-Dehydroshikimate + H2O (R03084, EC 4.2.1.10). Catalysed by 3-dehydroquinate dehydratase II: aroQ (E7Y32_07935).
4) 3-Dehydroshikimate <=> Shikimate. Reaction R02413.
5) Shikimate <=> Shikimate 3-phosphate. Reaction R02412.
6) Shikimate 3-phosphate <=> 5-O-(1-Carboxyvinyl)-3-phosphoshikimate. Phosphoenolpyruvate + Shikimate 3-phosphate <=> Orthophosphate + 5-O-(1-Carboxyvinyl)-3-phosphoshikimate (R03460, EC 2.5.1.19). Catalysed by 3-phosphoshikimate 1-carboxyvinyltransferase: aroA (E7Y32_10945).
7) 5-O-(1-Carboxyvinyl)-3-phosphoshikimate <=> Chorismate. 5-O-(1-Carboxyvinyl)-3-phosphoshikimate <=> Chorismate + Orthophosphate (R01714, EC 4.2.3.5). Catalysed by chorismate synthase: aroC (E7Y32_13020).

Reaction sequence 4 (genes listed for only part of it):
1) 3-Methyl-2-oxobutanoic acid + Acetyl-CoA <=> alpha-Isopropylmalate. alpha-Isopropylmalate + CoA <=> Acetyl-CoA + 3-Methyl-2-oxobutanoic acid + H2O (R01213, EC 2.3.3.13). Catalysed by 2-isopropylmalate synthase: leuA (E7Y32_13285).
2) alpha-Isopropylmalate <=> (2R,3S)-3-Isopropylmalate. alpha-Isopropylmalate <=> 2-Isopropylmaleate + H2O (R03968, EC 4.2.1.33). Catalysed by 3-isopropylmalate/(R)-2-methylmalate dehydratase large subunit: leuC (E7Y32_11720); 3-isopropylmalate/(R)-2-methylmalate dehydratase small subunit: leuD (E7Y32_11725). Then: (2R,3S)-3-Isopropylmalate <=> 2-Isopropylmaleate + H2O (R04001, EC 4.2.1.33). Catalysed by 3-isopropylmalate/(R)-2-methylmalate dehydratase large subunit: leuC; 3-isopropylmalate/(R)-2-methylmalate dehydratase small subunit: leuD.
3) (2R,3S)-3-Isopropylmalate => 4-Methyl-2-oxopentanoate. Reaction R04426 then R01652.

Reaction sequence 5 (genes listed for only part of it):
1) D-Glucose 1-phosphate <=> dTDP-glucose. dTTP + D-Glucose 1-phosphate <=> Diphosphate + dTDP-glucose (R02328, EC 2.7.7.24). Catalysed by glucose-1-phosphate thymidylyltransferase: rfbA (E7Y32_11765).
2) dTDP-glucose <=> dTDP-4-oxo-6-deoxy-D-glucose. dTDP-glucose <=> dTDP-4-oxo-6-deoxy-D-glucose + H2O (R06513, EC 4.2.1.46). Catalysed by dTDP-glucose 4,6-dehydratase: rfbB (E7Y32_11770).
3) dTDP-4-oxo-6-deoxy-D-glucose <=> dTDP-4-dehydro-beta-L-rhamnose. Reaction R06514.
4) dTDP-4-dehydro-beta-L-rhamnose <=> dTDP-L-rhamnose. Reaction R02777.

Reaction sequence 6 (genes listed for only part of it):
1) L-Glutamyl-tRNA(Glu) <=> (S)-4-Amino-5-oxopentanoate. Reaction R04109.
2) (S)-4-Amino-5-oxopentanoate <=> 5-Aminolevulinate. 5-Aminolevulinate <=> (S)-4-Amino-5-oxopentanoate (R02272, EC 5.4.3.8). Catalysed by glutamate-1-semialdehyde 2,1-aminomutase: hemL (E7Y32_10370).
3) 5-Aminolevulinate <=> Porphobilinogen. 2 5-Aminolevulinate <=> Porphobilinogen + 2 H2O (R00036, EC 4.2.1.24). Catalysed by porphobilinogen synthase: hemB (E7Y32_10360).
4) Porphobilinogen <=> Hydroxymethylbilane. 4 Porphobilinogen + H2O <=> Hydroxymethylbilane + 4 Ammonia (R00084, EC 2.5.1.61). Catalysed by hydroxymethylbilane synthase: hemC (E7Y32_10350).
5) Hydroxymethylbilane <=> Uroporphyrinogen III. Hydroxymethylbilane <=> Uroporphyrinogen III + H2O (R03165, EC 4.2.1.75). Catalysed by uroporphyrinogen III methyltransferase / synthase: E7Y32_10355.
6) Uroporphyrinogen III <=> Precorrin 2. 2 S-Adenosyl-L-methionine + Uroporphyrinogen III <=> 2 S-Adenosyl-L-homocysteine + Precorrin 2 (R03194, EC 2.1.1.107). Catalysed by uroporphyrin-III C-methyltransferase / precorrin-2 dehydrogenase / sirohydrochlorin ferrochelatase: cobA (E7Y32_08685); uroporphyrin-III C-methyltransferase: cobA (E7Y32_00585); uroporphyrinogen III methyltransferase / synthase: E7Y32_10355.
7) Precorrin 2 <=> Sirohydrochlorin. Precorrin 2 + NAD+ <=> Sirohydrochlorin + NADH + H+ (R03947, EC 1.3.1.76). Catalysed by uroporphyrin-III C-methyltransferase / precorrin-2 dehydrogenase / sirohydrochlorin ferrochelatase: cobA.
8) Sirohydrochlorin <=> Siroheme. Siroheme + 2 H+ <=> Fe2+ + Sirohydrochlorin (R02864, EC 4.99.1.4). Catalysed by uroporphyrin-III C-methyltransferase / precorrin-2 dehydrogenase / sirohydrochlorin ferrochelatase: cobA.

Reaction sequence 7 (genes listed for only part of it):
1) L-Glutamate <=> L-Glutamyl-tRNA(Glu). Reaction R05578.
2) L-Glutamyl-tRNA(Glu) <=> (S)-4-Amino-5-oxopentanoate. Reaction R04109.
3) (S)-4-Amino-5-oxopentanoate <=> 5-Aminolevulinate. Reaction R02272 (hemL), as in step 2 of reaction sequence 6.
4) 5-Aminolevulinate <=> Porphobilinogen. Reaction R00036 (hemB), as in step 3 of reaction sequence 6.
5) Porphobilinogen <=> Hydroxymethylbilane. Reaction R00084 (hemC), as in step 4 of reaction sequence 6.
6) Hydroxymethylbilane <=> Uroporphyrinogen III. Reaction R03165 (E7Y32_10355), as in step 5 of reaction sequence 6.
7) Uroporphyrinogen III <=> Coproporphyrinogen III. Uroporphyrinogen III <=> Coproporphyrinogen III + 4 CO2 (R03197, EC 4.1.1.37). Catalysed by uroporphyrinogen decarboxylase: hemE (E7Y32_10325).
8) Coproporphyrinogen III <=> Protoporphyrinogen IX. Reaction R03220 or R06895.
9) Protoporphyrinogen IX <=> Protoporphyrin. Protoporphyrinogen IX + 3 Oxygen <=> Protoporphyrin + 3 Hydrogen peroxide (R03222, EC 1.3.3.4). Catalysed by protoporphyrinogen/coproporphyrinogen III oxidase: hemG (E7Y32_10330).
10) Protoporphyrin <=> Heme. Reaction R00310.

Reaction sequence 8 (genes listed for only part of it):
1) D-Glucose 1-phosphate <=> ADP-glucose. ATP + D-Glucose 1-phosphate <=> Diphosphate + ADP-glucose (R00948, EC 2.7.7.27). Catalysed by glucose-1-phosphate adenylyltransferase: glgC (E7Y32_13680).
2) ADP-glucose <=> Amylose. Reaction R02421.
3) Amylose <=> Starch. Reaction R02110.
4) Starch <=> Maltodextrin. Starch + n H2O <=> (n+1) Maltodextrin (R11261, EC 3.2.1.68). Catalysed by isoamylase: glgX (E7Y32_09540).
5) Maltodextrin <=> 1-alpha-D-[(1->4)-alpha-D-Glucosyl](n-1)-alpha-D-glucopyranoside (R01824, EC 5.4.99.15). Catalysed by (1->4)-alpha-D-glucan 1-alpha-D-glucosylmutase: treY (E7Y32_09545).
6) 1-alpha-D-[(1->4)-alpha-D-Glucosyl](n-1)-alpha-D-glucopyranoside <=> alpha,alpha-Trehalose. 1-alpha-D-[(1->4)-alpha-D-Glucosyl](n-1)-alpha-D-glucopyranoside + H2O <=> alpha,alpha-Trehalose + Maltodextrin (R11256, EC 3.2.1.141). Catalysed by maltooligosyltrehalose trehalohydrolase: treZ (E7Y32_09550).

Reaction sequence 9 (genes listed for only part of it):
1) Ammonia <=> L-Glutamine. ATP + L-Glutamate + Ammonia <=> ADP + Orthophosphate + L-Glutamine (R00253, EC 6.3.1.2). Catalysed by glutamine synthetase: glnA (E7Y32_15065), glnA (E7Y32_15080).
2) L-Glutamine <=> Carbamoyl phosphate. 2 ATP + L-Glutamine + HCO3- + H2O <=> 2 ADP + Orthophosphate + L-Glutamate + Carbamoyl phosphate (R00575, EC 6.3.5.5). Catalysed by carbamoyl-phosphate synthase large subunit: carB (E7Y32_13080); carbamoyl-phosphate synthase small subunit: carA (E7Y32_13075).
3) Carbamoyl phosphate <=> L-Citrulline. Carbamoyl phosphate + L-Ornithine <=> Orthophosphate + L-Citrulline (R01398, EC 2.1.3.3). Catalysed by ornithine carbamoyltransferase: argF (E7Y32_15585).
4) L-Citrulline <=> N-(L-Arginino)succinate. Reaction R01954.
5) N-(L-Arginino)succinate <=> L-Arginine. N-(L-Arginino)succinate <=> Fumarate + L-Arginine (R01086, EC 4.3.2.1). Catalysed by argininosuccinate lyase: argH (E7Y32_15570).
6) L-Arginine <=> CO2 + Ammonia. Reaction R13308.

Further reactions:
  Acetyl-CoA <=> Acetoacetyl-CoA. 2 Acetyl-CoA <=> CoA + Acetoacetyl-CoA (R00238, EC 2.3.1.9). Catalysed by acetyl-CoA C-acetyltransferase: E7Y32_03685.
  Chorismate <=> Isochorismate (R01717, EC 5.4.4.2). Catalysed by menaquinone-specific isochorismate synthase: E7Y32_08600.
  Isochorismate <=> 2-Succinyl-5-enolpyruvyl-6-hydroxy-3-cyclohexene-1-carboxylate. Isochorismate + 2-Oxoglutarate <=> 2-Succinyl-5-enolpyruvyl-6-hydroxy-3-cyclohexene-1-carboxylate + CO2 (R08165, EC 2.2.1.9). Catalysed by 2-succinyl-5-enolpyruvyl-6-hydroxy-3-cyclohexene-1-carboxylate synthase: menD (E7Y32_08580).
  Glycolate + Oxygen <=> Glyoxylate + Hydrogen peroxide (R00475, EC 1.1.3.15). Catalysed by glycolate dehydrogenase FAD-linked subunit: E7Y32_02610.
  Glyoxylate + L-Glutamate <=> 2-Oxoglutarate + Glycine. Glycine + 2-Oxoglutarate <=> Glyoxylate + L-Glutamate (R00372, EC 2.6.1.-). Catalysed by 2-aminoadipate transaminase: E7Y32_05915.
  Glycine <=> Ammonia. Glycine + Tetrahydrofolate + NAD+ <=> 5,10-Methylenetetrahydrofolate + Ammonia + CO2 + NADH + H+ (R01221, EC 1.4.1.27). Catalysed by glycine cleavage system P protein (glycine dehydrogenase): gcvP (E7Y32_02345), gcvP (E7Y32_12775); dihydrolipoyl dehydrogenase: lpdA (E7Y32_15005); glycine cleavage system T protein (aminomethyltransferase): gcvT (E7Y32_02340), gcvT (E7Y32_12770); glycine cleavage system H protein: gcvH (E7Y32_02335), gcvH (E7Y32_12765), gcvH (E7Y32_15340).
  GTP <=> 2,5-Diamino-6-(5-phospho-D-ribosylamino)pyrimidin-4(3H)-one. GTP + 4 H2O <=> Formate + 2,5-Diamino-6-(5-phospho-D-ribosylamino)pyrimidin-4(3H)-one + 2 Orthophosphate (R00425, EC 3.5.4.25). Catalysed by GTP cyclohydrolase II: ribA (E7Y32_14655).
  2,5-Diamino-6-(5-phospho-D-ribosylamino)pyrimidin-4(3H)-one <=> 5-Amino-6-(5'-phosphoribosylamino)uracil. 2,5-Diamino-6-(5-phospho-D-ribosylamino)pyrimidin-4(3H)-one + H2O <=> 5-Amino-6-(5'-phosphoribosylamino)uracil + Ammonia (R03459, EC 3.5.4.26). Catalysed by diaminohydroxyphosphoribosylaminopyrimidine deaminase / 5-amino-6-(5-phosphoribosylamino)uracil reductase: ribD (E7Y32_14670).
  5-Amino-6-(5'-phosphoribosylamino)uracil <=> 5-Amino-6-(5'-phospho-D-ribitylamino)uracil. 5-Amino-6-(5'-phospho-D-ribitylamino)uracil + NADP+ <=> 5-Amino-6-(5'-phosphoribosylamino)uracil + NADPH + H+ (R03458, EC 1.1.1.193). Catalysed by diaminohydroxyphosphoribosylaminopyrimidine deaminase / 5-amino-6-(5-phosphoribosylamino)uracil reductase: ribD.
  D-Ribulose 5-phosphate <=> L-3,4-Dihydroxybutan-2-one 4-phosphate. D-Ribulose 5-phosphate <=> L-3,4-Dihydroxybutan-2-one 4-phosphate + Formate (R07281, EC 4.1.99.12). Catalysed by 3,4-dihydroxy 2-butanone 4-phosphate synthase: ribB (E7Y32_14660).
  D-Fructose 6-phosphate <=> D-Mannose 6-phosphate. D-Mannose 6-phosphate <=> D-Fructose 6-phosphate (R00772, EC 5.3.1.8). Catalysed by mannose-6-phosphate isomerase: manA (E7Y32_00925).
  D-Glyceraldehyde 3-phosphate + Pyruvate <=> 1-Deoxy-D-xylulose 5-phosphate. Pyruvate + D-Glyceraldehyde 3-phosphate <=> 1-Deoxy-D-xylulose 5-phosphate + CO2 (R05636, EC 2.2.1.7). Catalysed by 1-deoxy-D-xylulose-5-phosphate synthase: dxs (E7Y32_14845).
  2-C-Methyl-D-erythritol 4-phosphate <=> 4-(Cytidine 5'-diphospho)-2-C-methyl-D-erythritol. 2-C-Methyl-D-erythritol 4-phosphate + CTP <=> 4-(Cytidine 5'-diphospho)-2-C-methyl-D-erythritol + Diphosphate (R05633, EC 2.7.7.60). Catalysed by 2-C-methyl-D-erythritol 4-phosphate cytidylyltransferase: ispD (E7Y32_02725).
  2-C-Methyl-D-erythritol 2,4-cyclodiphosphate <=> 1-Hydroxy-2-methyl-2-butenyl 4-diphosphate. 2-C-Methyl-D-erythritol 2,4-cyclodiphosphate + 2 Reduced ferredoxin <=> 1-Hydroxy-2-methyl-2-butenyl 4-diphosphate + H2O + 2 Oxidized ferredoxin (R08689, EC 1.17.7.1). Catalysed by (E)-4-hydroxy-3-methylbut-2-enyl-diphosphate synthase: ispG (E7Y32_16115).
  2-C-Methyl-D-erythritol 2,4-cyclodiphosphate <=> 1-Hydroxy-2-methyl-2-butenyl 4-diphosphate. 1-Hydroxy-2-methyl-2-butenyl 4-diphosphate + H2O + Oxidized flavodoxin <=> 2-C-Methyl-D-erythritol 2,4-cyclodiphosphate + Reduced flavodoxin (R10859, EC 1.17.7.3). Catalysed by (E)-4-hydroxy-3-methylbut-2-enyl-diphosphate synthase: ispG.
  4-Phospho-L-aspartate <=> L-Aspartate 4-semialdehyde. L-Aspartate 4-semialdehyde + Orthophosphate + NADP+ <=> 4-Phospho-L-aspartate + NADPH + H+ (R02291, EC 1.2.1.11). Catalysed by aspartate-semialdehyde dehydrogenase: asd (E7Y32_09010).
  meso-2,6-Diaminoheptanedioate <=> L-Lysine. meso-2,6-Diaminoheptanedioate <=> L-Lysine + CO2 (R00451, EC 4.1.1.20). Catalysed by diaminopimelate decarboxylase: lysA (E7Y32_11095).
  Acetyl-CoA + Oxaloacetate <=> Citrate. Citrate + CoA <=> Acetyl-CoA + H2O + Oxaloacetate (R00351, EC 2.3.3.5). Catalysed by 2-methylcitrate synthase: E7Y32_15430.
  Isocitrate <=> Glyoxylate. Isocitrate <=> Succinate + Glyoxylate (R00479, EC 4.1.3.1). Catalysed by isocitrate/methylisocitrate lyase: aceA (E7Y32_03305).
  L-Serine <=> O-Acetyl-L-serine. L-Serine + Acetyl-CoA <=> O-Acetyl-L-serine + CoA (R00586, EC 2.3.1.30). Catalysed by serine O-acetyltransferase: cysE (E7Y32_12030).
  Chorismate <=> Anthranilate. Chorismate + Ammonia <=> Anthranilate + Pyruvate + H2O (R00985, EC 4.1.3.27). Catalysed by anthranilate synthase component I: E7Y32_14610.
  Chorismate <=> Anthranilate. Chorismate + L-Glutamine <=> Anthranilate + Pyruvate + L-Glutamate (R00986, EC 4.1.3.27). Catalysed by anthranilate synthase component I: E7Y32_14610.
  1-(2-Carboxyphenylamino)-1-deoxy-D-ribulose 5-phosphate <=> Indoleglycerol phosphate. 1-(2-Carboxyphenylamino)-1-deoxy-D-ribulose 5-phosphate <=> Indoleglycerol phosphate + CO2 + H2O (R03508, EC 4.1.1.48). Catalysed by indole-3-glycerol phosphate synthase: trpC (E7Y32_14595).
  3-Methyl-2-oxobutanoic acid <=> 2-Dehydropantoate. 5,10-Methylenetetrahydrofolate + 3-Methyl-2-oxobutanoic acid + H2O <=> Tetrahydrofolate + 2-Dehydropantoate (R01226, EC 2.1.2.11). Catalysed by 3-methyl-2-oxobutanoate hydroxymethyltransferase: panB (E7Y32_15085).
  Prephenate <=> Phenylpyruvate. Prephenate <=> Phenylpyruvate + H2O + CO2 (R01373, EC 4.2.1.51). Catalysed by prephenate dehydratase: pheA (E7Y32_04815).
  Phenylpyruvate <=> L-Phenylalanine. L-Phenylalanine + 2-Oxoglutarate <=> Phenylpyruvate + L-Glutamate (R00694, EC 2.6.1.1). Catalysed by aspartate aminotransferase: E7Y32_16035.
  L-Arogenate <=> L-Phenylalanine. L-Arogenate <=> L-Phenylalanine + H2O + CO2 (R00691, EC 4.2.1.51). Catalysed by prephenate dehydratase: pheA.
  trans,trans-Farnesyl diphosphate <=> di-trans,poly-cis-Undecaprenyl diphosphate. trans,trans-Farnesyl diphosphate + 8 Isopentenyl diphosphate <=> di-trans,poly-cis-Undecaprenyl diphosphate + 8 Diphosphate (R06447, EC 2.5.1.31). Catalysed by undecaprenyl diphosphate synthase: E7Y32_13295.
  Acetaldehyde <=> Acetate. Acetaldehyde + NADP+ + H2O <=> Acetate + NADPH + H+ (R00711, EC 1.2.1.-). Catalysed by aldehyde dehydrogenase: E7Y32_08745.
  Malonyl-CoA <=> Dodecanoyl-[acyl-carrier protein]. Malonyl-CoA + Acetyl-CoA <=> Dodecanoyl-[acyl-carrier protein] (R11671). Catalysed by 3-oxoacyl-[acyl-carrier protein] reductase: E7Y32_02570, E7Y32_13655.
  L-Aspartate <=> Oxaloacetate. L-Aspartate + 2-Oxoglutarate <=> Oxaloacetate + L-Glutamate (R00355, EC 2.6.1.1). Catalysed by aspartate aminotransferase: E7Y32_16035.
  Phosphoenolpyruvate + Glycerone <=> Pyruvate + Glycerone phosphate (R01012, EC 2.7.1.121). Catalysed by phosphoenolpyruvate---glycerone phosphotransferase subunit DhaK: dhaK (E7Y32_04645).
  Pyruvate <=> Phosphoenolpyruvate. ATP + Pyruvate <=> ADP + Phosphoenolpyruvate (R00200, EC 2.7.1.40). Catalysed by pyruvate kinase: pyk (E7Y32_14565).
  Pyruvate <=> Acetyl-CoA. Pyruvate + CoA + NAD+ <=> Acetyl-CoA + CO2 + NADH + H+ (R00209, EC 1.2.1.104). Catalysed by pyruvate dehydrogenase E1 component subunit alpha: pdhA (E7Y32_03635); pyruvate dehydrogenase E1 component subunit beta: E7Y32_03640; pyruvate dehydrogenase E1 component: aceE (E7Y32_11985); dihydrolipoyl dehydrogenase: lpdA; pyruvate dehydrogenase E2 component (dihydrolipoyllysine-residue acetyltransferase): sucB (E7Y32_15010).
  Oxaloacetate <=> Phosphoenolpyruvate. GTP + Oxaloacetate <=> GDP + Phosphoenolpyruvate + CO2 (R00431, EC 4.1.1.32). Catalysed by phosphoenolpyruvate carboxykinase (GTP): E7Y32_02940.
  Oxaloacetate <=> Phosphoenolpyruvate. ITP + Oxaloacetate <=> IDP + Phosphoenolpyruvate + CO2 (R00726, EC 4.1.1.32). Catalysed by phosphoenolpyruvate carboxykinase (GTP): E7Y32_02940.
  L-Tyrosine <=> 3-(4-Hydroxyphenyl)pyruvate. L-Tyrosine + 2-Oxoglutarate <=> 3-(4-Hydroxyphenyl)pyruvate + L-Glutamate (R00734, EC 2.6.1.1). Catalysed by aspartate aminotransferase: E7Y32_16035.
  Isopentenyl diphosphate + Geranyl diphosphate <=> 2-cis,6-trans-Farnesyl diphosphate. Geranyl diphosphate + Isopentenyl diphosphate <=> 2-cis,6-trans-Farnesyl diphosphate + Diphosphate (R08528, EC 2.5.1.68). Catalysed by short-chain Z-isoprenyl diphosphate synthase: E7Y32_00990.
  Dimethylallyl diphosphate <=> tRNA containing 6-isopentenyladenosine. Dimethylallyl diphosphate + tRNA adenine <=> Diphosphate + tRNA containing 6-isopentenyladenosine (R01122, EC 2.5.1.75). Catalysed by tRNA dimethylallyltransferase: miaA (E7Y32_15785).
  Isochorismate <=> Salicylate. Isochorismate <=> Salicylate + Pyruvate (R06602, EC 4.2.99.21). Catalysed by isochorismate pyruvate lyase: E7Y32_12825.
  2-Oxoglutarate <=> Succinyl-CoA. 2-Oxoglutarate + CoA + NAD+ <=> Succinyl-CoA + CO2 + NADH + H+ (R08549, EC 1.2.1.105). Catalysed by dihydrolipoyl dehydrogenase: lpdA; multifunctional 2-oxoglutarate metabolism enzyme: E7Y32_10980.
  L-Glutamate <=> 2-Oxoglutarate. 2 L-Glutamate + NADP+ <=> L-Glutamine + 2-Oxoglutarate + NADPH + H+ (R00114, EC 1.4.1.13). Catalysed by glutamate synthase (NADPH) large chain: gltB (E7Y32_14575).
  L-Glutamate <=> N-Acetyl-L-glutamate. Acetyl-CoA + L-Glutamate <=> CoA + N-Acetyl-L-glutamate (R00259, EC 2.3.1.1). Catalysed by amino-acid N-acetyltransferase: E7Y32_04650.
  N-Acetyl-L-glutamate <=> N-Acetyl-L-glutamate 5-phosphate. ATP + N-Acetyl-L-glutamate <=> ADP + N-Acetyl-L-glutamate 5-phosphate (R02649, EC 2.7.2.8). Catalysed by acetylglutamate kinase: argB (E7Y32_15595).
  Uroporphyrinogen I <=> Coproporphyrinogen I. Uroporphyrinogen I <=> Coproporphyrinogen I + 4 CO2 (R04972, EC 4.1.1.37). Catalysed by uroporphyrinogen decarboxylase: hemE.
  Coproporphyrinogen III <=> Coproporphyrin III. Coproporphyrinogen III + 3 Oxygen <=> Coproporphyrin III + 3 Hydrogen peroxide (R04178, EC 1.3.3.15). Catalysed by protoporphyrinogen/coproporphyrinogen III oxidase: hemG.
  Heme <=> Heme O. Heme + H2O + trans,trans-Farnesyl diphosphate <=> Heme O + Diphosphate (R07411, EC 2.5.1.141). Catalysed by heme o synthase: E7Y32_13890.
  3-Phospho-D-glycerate <=> 3-Phosphonooxypyruvate. 3-Phospho-D-glycerate + NAD+ <=> 3-Phosphonooxypyruvate + NADH + H+ (R01513, EC 1.1.1.95). Catalysed by D-3-phosphoglycerate dehydrogenase / 2-oxoglutarate reductase: E7Y32_11620.
  L-Serine <=> O-Phospho-L-serine. O-Phospho-L-serine + H2O <=> L-Serine + Orthophosphate (R00582, EC 3.1.3.3). Catalysed by phosphoserine phosphatase: serB (E7Y32_13765).
  2-(2'-Methylthio)ethylmalic acid <=> 3-(2'-Methylthio)ethylmalic acid (R08620, EC 4.2.1.170). Catalysed by 3-isopropylmalate/(R)-2-methylmalate dehydratase large subunit: leuC.
  L-Homocysteine <=> L-Methionine. 5-Methyltetrahydropteroyltri-L-glutamate + L-Homocysteine <=> Tetrahydropteroyltri-L-glutamate + L-Methionine (R04405, EC 2.1.1.14). Catalysed by 5-methyltetrahydropteroyltriglutamate--homocysteine methyltransferase: metE (E7Y32_12400).
  D-Glycerate <=> 2-Phospho-D-glycerate. D-Glycerate + ATP <=> 2-Phospho-D-glycerate + ADP (R08572, EC 2.7.1.165). Catalysed by glycerate 2-kinase: E7Y32_05000.
  Ammonia <=> L-Glutamine. L-Glutamine + H2O <=> L-Glutamate + Ammonia (R00256, EC 3.5.1.2, 6.3.5.5). Catalysed by carbamoyl-phosphate synthase large subunit: carB; carbamoyl-phosphate synthase small subunit: carA; phosphoribosylformylglycinamidine synthase subunit PurQ / glutaminase: purQ (E7Y32_03470).
  ATP + Glycerol <=> ADP + sn-Glycerol 3-phosphate (R00847, EC 2.7.1.30). Catalysed by glycerol kinase: glpK (E7Y32_13150).
  ADP <=> ATP. ATP + NDP <=> ADP + Nucleoside triphosphate (R00331, EC 2.7.4.6). Catalysed by nucleoside-diphosphate kinase: E7Y32_12300.
  D-Ribulose 5-phosphate <=> D-Xylulose 5-phosphate (R01529, EC 5.1.3.1). Catalysed by ribulose-phosphate 3-epimerase: rpe (E7Y32_14675).
  D-Fructose 1,6-bisphosphate <=> Glycerone phosphate + D-Glyceraldehyde 3-phosphate (R01068, EC 4.1.2.13). Catalysed by fructose-bisphosphate aldolase, class II: fbaA (E7Y32_03590).
  D-Glyceraldehyde 3-phosphate + D-Fructose 6-phosphate <=> D-Erythrose 4-phosphate + D-Xylulose 5-phosphate. D-Fructose 6-phosphate + D-Glyceraldehyde 3-phosphate <=> D-Erythrose 4-phosphate + D-Xylulose 5-phosphate (R01067, EC 2.2.1.1). Catalysed by transketolase: E7Y32_13895.
  D-Glyceraldehyde 3-phosphate + Sedoheptulose 7-phosphate <=> D-Xylulose 5-phosphate + D-Ribose 5-phosphate. Sedoheptulose 7-phosphate + D-Glyceraldehyde 3-phosphate <=> D-Ribose 5-phosphate + D-Xylulose 5-phosphate (R01641, EC 2.2.1.1). Catalysed by transketolase: E7Y32_13895.
  D-Ribose 5-phosphate <=> D-Ribulose 5-phosphate (R01056, EC 5.3.1.6). Catalysed by ribose 5-phosphate isomerase B: E7Y32_06185.
  D-Glyceraldehyde 3-phosphate + Sedoheptulose 7-phosphate <=> D-Erythrose 4-phosphate + D-Fructose 6-phosphate. Sedoheptulose 7-phosphate + D-Glyceraldehyde 3-phosphate <=> D-Erythrose 4-phosphate + D-Fructose 6-phosphate (R08575, EC 2.2.1.2). Catalysed by transaldolase: tal (E7Y32_13900).
  D-Fructose 6-phosphate <=> D-Fructose 1,6-bisphosphate. D-Fructose 1,6-bisphosphate + H2O <=> D-Fructose 6-phosphate + Orthophosphate (R00762, EC 3.1.3.11). Catalysed by fructose-1,6-bisphosphatase II: glpX (E7Y32_00940).
  L-2-Aminoadipate <=> 2-Oxoadipate. L-2-Aminoadipate + 2-Oxoglutarate <=> 2-Oxoadipate + L-Glutamate (R01939, EC 2.6.1.39). Catalysed by 2-aminoadipate transaminase: E7Y32_05915.
  2-Oxoadipate <=> Glutaryl-CoA. 2-Oxoadipate + CoA + NAD+ <=> Glutaryl-CoA + CO2 + NADH + H+ (R01933, EC 1.2.1.-). Catalysed by dihydrolipoyl dehydrogenase: lpdA.
  Glutaryl-CoA <=> Crotonoyl-CoA. Glutaryl-CoA + Electron-transferring flavoprotein <=> Crotonoyl-CoA + Reduced electron-transferring flavoprotein + CO2 (R02488, EC 1.3.8.6). Catalysed by glutaryl-CoA dehydrogenase: E7Y32_00105.
  Urea-1-carboxylate <=> CO2. Urea-1-carboxylate + H2O <=> 2 CO2 + 2 Ammonia (R00005, EC 3.5.1.54). Catalysed by allophanate hydrolase: atzF (E7Y32_01465).
  alpha-D-Glucose 6-phosphate <=> beta-D-Glucose 6-phosphate (R02739, EC 5.3.1.9). Catalysed by glucose-6-phosphate isomerase: E7Y32_13905.
  D-Glucono-1,5-lactone 6-phosphate <=> 6-Phospho-D-gluconate. D-Glucono-1,5-lactone 6-phosphate + H2O <=> 6-Phospho-D-gluconate (R02035, EC 3.1.1.31). Catalysed by 6-phosphogluconolactonase: pgl (E7Y32_13920).
  6-Phospho-D-gluconate <=> D-Ribulose 5-phosphate. 6-Phospho-D-gluconate + NADP+ <=> D-Ribulose 5-phosphate + CO2 + NADPH + H+ (R01528, EC 1.1.1.44). Catalysed by 6-phosphogluconate dehydrogenase: gnd (E7Y32_05325), gndA (E7Y32_12020).
  6-Phospho-D-gluconate <=> D-Ribulose 5-phosphate. 6-Phospho-D-gluconate + NAD+ <=> D-Ribulose 5-phosphate + CO2 + NADH + H+ (R10221, EC 1.1.1.343). Catalysed by 6-phosphogluconate dehydrogenase: gnd, gndA.
  alpha-D-Glucose 6-phosphate <=> beta-D-Fructose 6-phosphate (R02740, EC 5.3.1.9). Catalysed by glucose-6-phosphate isomerase: E7Y32_13905.
  alpha-D-Glucose 6-phosphate <=> D-Fructose 6-phosphate (R13199, EC 5.3.1.9). Catalysed by glucose-6-phosphate isomerase: E7Y32_13905.
  D-Glucose 6-phosphate <=> D-Fructose 6-phosphate (R00771, EC 5.3.1.9). Catalysed by glucose-6-phosphate isomerase: E7Y32_13905.
  Starch <=> D-Glucose 1-phosphate. Starch + Orthophosphate <=> Amylose + D-Glucose 1-phosphate (R02111, EC 2.4.1.1). Catalysed by 4-alpha-glucanotransferase: malQ (E7Y32_13620).
  Starch <=> Maltose + Dextrin. Starch <=> Dextrin + Maltose (R02112, EC 3.2.1.1). Catalysed by maltose alpha-D-glucosyltransferase / alpha-amylase: treS (E7Y32_02670).
  Maltodextrin <=> Maltose. Maltodextrin + H2O <=> Maltose (R11262, EC 3.2.1.1). Catalysed by maltose alpha-D-glucosyltransferase / alpha-amylase: treS.
  alpha,alpha-Trehalose <=> D-Glucose. alpha,alpha-Trehalose + Orthophosphate <=> D-Glucose + beta-D-Glucose 1-phosphate (R02727, EC 2.4.1.64). Catalysed by alpha,alpha-trehalose phosphorylase: E7Y32_04290.
  L-Homoserine <=> O-Succinyl-L-homoserine. Succinyl-CoA + L-Homoserine <=> CoA + O-Succinyl-L-homoserine (R01777, EC 2.3.1.46). Catalysed by homoserine O-acetyltransferase/O-succinyltransferase: E7Y32_00300.
  O-Succinyl-L-homoserine <=> Succinate + L-Cystathionine. O-Succinyl-L-homoserine + L-Cysteine <=> L-Cystathionine + Succinate (R03260, EC 2.5.1.48). Catalysed by cystathionine gamma-synthase: E7Y32_02770.
  Succinate <=> Succinyl-CoA. ATP + Succinate + CoA <=> ADP + Orthophosphate + Succinyl-CoA (R00405, EC 6.2.1.5). Catalysed by succinyl-CoA synthetase alpha subunit: sucD (E7Y32_02080); succinyl-CoA synthetase beta subunit: sucC (E7Y32_02085).
  Succinate <=> Fumarate. Quinone + Succinate <=> Hydroquinone + Fumarate (R02164, EC 1.3.5.1). Catalysed by succinate dehydrogenase iron-sulfur subunit: E7Y32_01225; succinate dehydrogenase cytochrome b subunit: sdhC (E7Y32_01210).
  beta-Citronellol <=> (R)-(+)-Citronellal. beta-Citronellol + NAD+ <=> (R)-(+)-Citronellal + NADH + H+ (R10125, EC 1.1.1.-). Catalysed by citronellol/citronellal dehydrogenase: E7Y32_00425.
  Aminofructose 6-phosphate <=> Iminoerythrose 4-phosphate. Aminofructose 6-phosphate + D-Ribose 5-phosphate <=> Iminoerythrose 4-phosphate + Sedoheptulose 7-phosphate (R06590, EC 2.2.1.1). Catalysed by transketolase: E7Y32_13895.
  IMP <=> 1-(5'-Phosphoribosyl)-5-formamido-4-imidazolecarboxamide. IMP + H2O <=> 1-(5'-Phosphoribosyl)-5-formamido-4-imidazolecarboxamide (R01127, EC 3.5.4.10). Catalysed by phosphoribosylaminoimidazolecarboxamide formyltransferase / IMP cyclohydrolase: purH (E7Y32_01360).
  IMP <=> Xanthosine 5'-phosphate. IMP + NAD+ + H2O <=> Xanthosine 5'-phosphate + NADH + H+ (R01130, EC 1.1.1.205). Catalysed by IMP dehydrogenase: guaB (E7Y32_09660).
  Xanthosine 5'-phosphate <=> Xanthine. Xanthosine 5'-phosphate + Diphosphate <=> Xanthine + 5-Phospho-alpha-D-ribose 1-diphosphate (R02142, EC 2.4.2.8). Catalysed by hypoxanthine phosphoribosyltransferase: hpt (E7Y32_04755).
  Sulfate <=> Adenylyl sulfate. ATP + Sulfate <=> Diphosphate + Adenylyl sulfate (R00529, EC 2.7.7.4). Catalysed by sulfate adenylyltransferase subunit 1: E7Y32_08655; sulfate adenylyltransferase subunit 2: cysD (E7Y32_08650).
  Ethanol <=> Acetaldehyde. Ethanol + NAD+ <=> Acetaldehyde + NADH + H+ (R00754, EC 1.1.1.1). Catalysed by alcohol dehydrogenase, propanol-preferring: E7Y32_04115.
  (S)-3-Hydroxybutanoyl-CoA <=> Crotonoyl-CoA. (S)-3-Hydroxybutanoyl-CoA <=> Crotonoyl-CoA + H2O (R03026, EC 4.2.1.17). Catalysed by enoyl-CoA hydratase: E7Y32_03830.
  Links (S)-2-Methylbutanoyl-CoA and CoA. (S)-2-Methylbutanoyl-CoA + Enzyme N6-(dihydrolipoyl)lysine <=> CoA + [Dihydrolipoyllysine-residue (2-methylpropanoyl)transferase] S-(2-methylbutanoyl)dihydrolipoyllysine (R03174, EC 2.3.1.168). Catalysed by 2-oxoisovalerate dehydrogenase E2 component (dihydrolipoyl transacylase): E7Y32_05860, E7Y32_08465.
  5-Phosphoribosylamine <=> 5'-Phosphoribosylglycinamide. ATP + 5-Phosphoribosylamine + Glycine <=> ADP + Orthophosphate + 5'-Phosphoribosylglycinamide (R04144, EC 6.3.4.13). Catalysed by phosphoribosylamine---glycine ligase: purD (E7Y32_07855).
  5'-Phosphoribosyl-N-formylglycinamide <=> 2-(Formamido)-N1-(5'-phosphoribosyl)acetamidine. ATP + 5'-Phosphoribosyl-N-formylglycinamide + L-Glutamine + H2O <=> ADP + Orthophosphate + 2-(Formamido)-N1-(5'-phosphoribosyl)acetamidine + L-Glutamate (R04463, EC 6.3.5.3). Catalysed by phosphoribosylformylglycinamidine synthase subunit PurS: purS (E7Y32_03465); phosphoribosylformylglycinamidine synthase subunit PurQ / glutaminase: purQ; phosphoribosylformylglycinamidine synthase subunit PurL: purL (E7Y32_03475).
  Aminoimidazole ribotide <=> 5-Carboxyamino-1-(5-phospho-D-ribosyl)imidazole. ATP + Aminoimidazole ribotide + HCO3- <=> ADP + Orthophosphate + 5-Carboxyamino-1-(5-phospho-D-ribosyl)imidazole (R07404, EC 6.3.4.18). Catalysed by 5-(carboxyamino)imidazole ribonucleotide synthase: E7Y32_00910.
  5-Carboxyamino-1-(5-phospho-D-ribosyl)imidazole <=> 1-(5-Phospho-D-ribosyl)-5-amino-4-imidazolecarboxylate (R07405, EC 5.4.99.18). Catalysed by 5-(carboxyamino)imidazole ribonucleotide mutase: purE (E7Y32_00915).
  1-(5'-Phosphoribosyl)-5-amino-4-(N-succinocarboxamide)-imidazole <=> 1-(5'-Phosphoribosyl)-5-amino-4-imidazolecarboxamide. 1-(5'-Phosphoribosyl)-5-amino-4-(N-succinocarboxamide)-imidazole <=> Fumarate + 1-(5'-Phosphoribosyl)-5-amino-4-imidazolecarboxamide (R04559, EC 4.3.2.2). Catalysed by adenylosuccinate lyase: purB (E7Y32_05825).
  1-(5'-Phosphoribosyl)-5-amino-4-imidazolecarboxamide <=> 1-(5'-Phosphoribosyl)-5-formamido-4-imidazolecarboxamide. 10-Formyltetrahydrofolate + 1-(5'-Phosphoribosyl)-5-amino-4-imidazolecarboxamide <=> Tetrahydrofolate + 1-(5'-Phosphoribosyl)-5-formamido-4-imidazolecarboxamide (R04560, EC 2.1.2.3). Catalysed by phosphoribosylaminoimidazolecarboxamide formyltransferase / IMP cyclohydrolase: purH.
  (2S,3S)-3-Hydroxy-2-methylbutanoyl-CoA <=> 2-Methylbut-2-enoyl-CoA. (2S,3S)-3-Hydroxy-2-methylbutanoyl-CoA <=> 2-Methylbut-2-enoyl-CoA + H2O (R04204, EC 4.2.1.17). Catalysed by enoyl-CoA hydratase: E7Y32_03830.
  UDP-glucose <=> D-Glucose 1-phosphate. UTP + D-Glucose 1-phosphate <=> Diphosphate + UDP-glucose (R00289, EC 2.7.7.9). Catalysed by UTP--glucose-1-phosphate uridylyltransferase: galU (E7Y32_08440), galU (E7Y32_09730).
  D-Fructose <=> D-Fructose 6-phosphate. ATP + D-Fructose <=> ADP + D-Fructose 6-phosphate (R00760, EC 2.7.1.4). Catalysed by fructokinase: E7Y32_05035.
  Sucrose <=> D-Fructose. Sucrose + H2O <=> D-Fructose + D-Glucose (R00801, EC 3.2.1.20, 3.2.1.26). Catalysed by alpha-glucosidase: E7Y32_02615, E7Y32_02635; beta-fructofuranosidase: E7Y32_08545.
  alpha,alpha'-Trehalose 6-phosphate <=> alpha,alpha-Trehalose. alpha,alpha'-Trehalose 6-phosphate + H2O <=> alpha,alpha-Trehalose + Orthophosphate (R02778, EC 3.1.3.12). Catalysed by trehalose 6-phosphate phosphatase: otsB (E7Y32_02590).
  (S)-3-Methyl-2-oxopentanoic acid + Enzyme N6-(lipoyl)lysine <=> [Dihydrolipoyllysine-residue (2-methylpropanoyl)transferase] S-(2-methylbutanoyl)dihydrolipoyllysine + CO2 (R04225, EC 1.2.4.4). Catalysed by 2-oxoisovalerate dehydrogenase E1 component subunit alpha: pdhA (E7Y32_00030), pdhA (E7Y32_05850), pdhA (E7Y32_08455).
  Enzyme N6-(dihydrolipoyl)lysine + NAD+ <=> Enzyme N6-(lipoyl)lysine + NADH + H+ (R07618, EC 1.8.1.4). Catalysed by dihydrolipoyl dehydrogenase: lpdA.

Name of this pathway: Biosynthesis of secondary metabolites - Arthrobacter sp. UKPF54-2
KEGG pathway artu01110
Class: Pathway map

Modules complete in this genome:
  Valine/isoleucine biosynthesis, pyruvate => valine / 2-oxobutanoate => isoleucine (M00019)
  Cysteine biosynthesis, serine => cysteine (M00021)
  Shikimate pathway, phosphoenolpyruvate + erythrose-4P => chorismate (M00022)
  Histidine biosynthesis, PRPP => histidine (M00026)
  Leucine biosynthesis, 2-oxoisovalerate => 2-oxoisocaproate (M00432)
  dTDP-L-Rha biosynthesis, Glc-1P => dTDP-L-Rha (M00793)
